Citrate cycle (TCA cycle) in an organism or community that the file does not name
Subsystem of bin78.mdl (vicru93/Community-scale-metabolic-modelling-in-AD), a genome-scale metabolic model of an organism or community that the file does not name. It holds 4 reactions and 7 genes.
The model file names no subsystems; reactions are grouped by the subsystem or pathway that their identifiers have in BiGG, VMH, KEGG or MetaCyc, so a group may be only a fragment of its pathway.

1. Pyruvate:carbon-dioxide ligase (ADP-forming), EC 6.4.1.1
   ATP + Pyruvate + H2CO3 <-> ADP + Phosphate + Oxaloacetate + H+  (cytosol)
   Genes: bin78.fa_assembly.RAST.CDS.379

2. (S)-malate hydro-lyase (fumarate-forming), EC 4.2.1.2
   L-Malate <-> H2O + Fumarate  (cytosol)
   Genes: bin78.fa_assembly.RAST.CDS.1763 and bin78.fa_assembly.RAST.CDS.1763_mRNA

3. 2-oxoglutarate:ferredoxin oxidoreductase (decarboxylating), EC 1.2.7.3
   CoA + 2-Oxoglutarate + 2 Oxidizedferredoxin -> CO2 + H+ + Succinyl-CoA + 2 Reducedferredoxin  (cytosol)
   Genes: bin78.fa_assembly.RAST.CDS.517 and bin78.fa_assembly.RAST.CDS.547 and bin78.fa_assembly.RAST.CDS.546 and bin78.fa_assembly.RAST.CDS.516

4. Succinate:CoA ligase (ADP-forming), EC 6.2.1.5
   ATP + CoA + Succinate -> ADP + Phosphate + Succinyl-CoA  (cytosol)